One subsystem of Lactobacillus paracasei strain DmW_181 (Tjmoutinho/Lactobacillus), a genome-scale metabolic model of Lacticaseibacillus paracasei: 5 reactions and 4 genes.
The model file names no subsystems; reactions are grouped by the subsystem or pathway that their identifiers have in BiGG, VMH, KEGG or MetaCyc, so a group may be only a fragment of its pathway.

1. (R,R)-Butane-2,3-diol:NAD+ oxidoreductase, EC 1.1.1.4
   NAD + BDOH <-> NADH + H+ + ACTN  (cytosol)
   Genes: 1597__SBML_DOTpSBML_DOT__peg_._1597

2. (R)-Acetoin racemase, EC 5.1.2.4
   ACTN <-> (S)-Acetoin  (cytosol)
   Genes: 1597__SBML_DOTpSBML_DOT__peg_._1260

3. Acetoin:NAD+ oxidoreductase, EC 1.1.1.-, 1.1.1.304, 1.1.1.5
   NAD + ACTN <-> NADH + H+ + DTYL  (cytosol)
   Genes: 1597__SBML_DOTpSBML_DOT__peg_._1597

4. rxn02527, EC 1.1.1.-
   NADH + H+ + Butanal <-> NAD + n-Butanol  (cytosol)
   Genes: 1597__SBML_DOTpSBML_DOT__peg_._2875

5. Acetoacetate:CoA ligase (AMP-forming), EC 6.2.1.16
   ATP + CoA + Acetoacetate -> PPi + AMP + H+ + Acetoacetyl-CoA  (cytosol)
   Genes: 1597__SBML_DOTpSBML_DOT__peg_._109

Genes: 1597__SBML_DOTpSBML_DOT__peg_._1597, 1597__SBML_DOTpSBML_DOT__peg_._1260, 1597__SBML_DOTpSBML_DOT__peg_._2875, 1597__SBML_DOTpSBML_DOT__peg_._109

Subsystem: Butanoate metabolism